EMBL GEMs Prevotella bergensis DSM 17361: Riboflavin metabolism
Organism: Prevotella bergensis DSM 17361
3 reactions and 3 genes.
The model file names no subsystems; reactions are grouped by the subsystem or pathway that their identifiers have in BiGG, VMH, KEGG or MetaCyc, so a group may be only a fragment of its pathway.

1. ACP1 FMN (ACP1_FMN), EC 3.1.3.2
   FMN + H2O => Phosphate + Riboflavin  (cytosol)
   Genes: WP_044123296.1

2. GTP cyclohydrolase II (GTPCII)
   GTP + 3 H2O => Formate + 2 H+ + Diphosphate + 2 5 Diamino 6 hydroxy 4 5 phosphoribosylamino pyrimidine  (cytosol)
   Genes: WP_007173394.1

3. Diaminohydroxyphosphoribosylaminopyrimidine deaminase (DHPPDA)
   H+ + H2O + 2 5 Diamino 6 hydroxy 4 5 phosphoribosylamino pyrimidine => 5-Amino-6-(5'-phosphoribosylamino)uracil + Ammonium  (cytosol)
   Genes: WP_083793824.1